AGORA2 Enterococcus faecalis 12030: Fatty acid synthesis
Organism: Enterococcus faecalis 12030
109 reactions and 7 genes.

1. 2-methylpropionyl-ACPmalonyl-[acyl-carrier-protein] C-acyltransferase (decarboxylating) (3OAS2M3), EC 2.3.1.41
   2-methylpropionyl-ACP,isobutyryl-ACP + H+ + Malonyl-[acyl-carrier protein] → 4-methyl-3-oxo-pentanoyl-ACP + acyl carrier protein + CO2  (cytosol)
   Genes: (WM5_RS04955 or WM5_RS17985) and WM5_RS18010
   MetaNetX MNXR47568

2. 4-methyl-3-oxo-pentanoyl-ACPNADP+ oxidoreductase (3OAR4M5), EC 1.1.1.100
   4-methyl-3-oxo-pentanoyl-ACP + H+ + NADPH ⇌ 4-methyl-3-hydroxy-pentanoyl-ACP + NADP+  (cytosol)
   Genes: WM5_RS17990 or WM5_RS17075
   MetaNetX MNXR27684

3. 3-methylbutanoyl-ACPmalonyl-[acyl-carrier-protein] C-acyltransferase (decarboxylating) (3OAS3M4), EC 2.3.1.41
   3-methylbutanoyl-ACP,isovaleryl-ACP + H+ + Malonyl-[acyl-carrier protein] → 5-methyl-3-oxo-hexanoyl-ACP + acyl carrier protein + CO2  (cytosol)
   Genes: (WM5_RS04955 or WM5_RS17985) and WM5_RS18010
   MetaNetX MNXR47561

4. 5-methyl-3-oxo-hexanoyl-ACPNADP+ oxidoreductase (3OAR5M6), EC 1.1.1.100
   5-methyl-3-oxo-hexanoyl-ACP + H+ + NADPH ⇌ 5-methyl-3-hydroxy-hexanoyl-ACP + NADP+  (cytosol)
   Genes: WM5_RS17075 or WM5_RS17990
   MetaNetX MNXR27659

5. 5-methyl-3-hydroxy-hexanoyl-ACP hydro-lyase (3HAD5M6), EC 4.2.1.59
   5-methyl-3-hydroxy-hexanoyl-ACP → 5-methyl-trans-hex-2-enoyl-ACP + H2O  (cytosol)
   MetaNetX MNXR27660

6. 5-methyl-trans-hex-2-enoyl-ACPNAD+ oxidoreductase (A-specific) (EAR5M6x), EC 1.3.1.9
   5-methyl-trans-hex-2-enoyl-ACP + H+ + NADH → 5-methyl-hexanoyl-ACP + NAD+  (cytosol)
   Genes: WM5_RS04950
   MetaNetX MNXR27713

7. 5-methyl-hexanoyl-ACPmalonyl-[acyl-carrier-protein] C-acyltransferase (decarboxylating) (3OAS5M6), EC 2.3.1.41
   5-methyl-hexanoyl-ACP + H+ + Malonyl-[acyl-carrier protein] → 7-methyl-3-oxo-octanoyl-ACP + acyl carrier protein + CO2  (cytosol)
   Genes: WM5_RS18010 and (WM5_RS17985 or WM5_RS04955)
   MetaNetX MNXR47562

8. 7-methyl-3-oxo-octanoyl-ACPNADP+ oxidoreductase (3OAR7M8), EC 1.1.1.100
   7-methyl-3-oxo-octanoyl-ACP + H+ + NADPH ⇌ 7-methyl-3-hydroxy-octanoyl-ACP + NADP+  (cytosol)
   Genes: WM5_RS17990 or WM5_RS17075
   MetaNetX MNXR27663

9. 7-methyl-3-hydroxy-octanoyl-ACP hydro-lyase (3HAD7M8), EC 4.2.1.59
   7-methyl-3-hydroxy-octanoyl-ACP → 7-methyl-trans-oct-2-enoyl-ACP + H2O  (cytosol)
   MetaNetX MNXR27664

10. 7-methyl-trans-oct-2-enoyl-ACPNAD+ oxidoreductase (A-specific) (EAR7M8x), EC 1.3.1.9
   7-methyl-trans-oct-2-enoyl-ACP + H+ + NADH → 7-methyl-octanoyl-ACP + NAD+  (cytosol)
   Genes: WM5_RS04950
   MetaNetX MNXR27714

11. 7-methyl-octanoyl-ACPmalonyl-[acyl-carrier-protein] C-acyltransferase (decarboxylating) (3OAS7M8), EC 2.3.1.41
   7-methyl-octanoyl-ACP + H+ + Malonyl-[acyl-carrier protein] → 9-methyl-3-oxo-decanoyl-ACP + acyl carrier protein + CO2  (cytosol)
   Genes: (WM5_RS04955 or WM5_RS17985) and WM5_RS18010
   MetaNetX MNXR47563

12. 9-methyl-3-oxo-decanoyl-ACPNADP+ oxidoreductase (3OAR9M10), EC 1.1.1.100
   9-methyl-3-oxo-decanoyl-ACP + H+ + NADPH ⇌ 9-methyl-3-hydroxy-decanoyl-ACP + NADP+  (cytosol)
   Genes: WM5_RS17990 or WM5_RS17075
   MetaNetX MNXR27667

13. 9-methyl-3-hydroxy-decanoyl-ACP hydro-lyase (3HAD9M10), EC 4.2.1.59
   9-methyl-3-hydroxy-decanoyl-ACP → 9-methyl-trans-dec-2-enoyl-ACP + H2O  (cytosol)
   MetaNetX MNXR27668

14. 9-methyl-trans-dec-2-enoyl-ACPNAD+ oxidoreductase (A-specific) (EAR9M10x), EC 1.3.1.9
   9-methyl-trans-dec-2-enoyl-ACP + H+ + NADH → 9-methyl-decanoyl-ACP + NAD+  (cytosol)
   Genes: WM5_RS04950
   MetaNetX MNXR27715

15. 9-methyl-decanoyl-ACPmalonyl-[acyl-carrier-protein] C-acyltransferase (decarboxylating) (3OAS9M10), EC 2.3.1.41
   9-methyl-decanoyl-ACP + H+ + Malonyl-[acyl-carrier protein] → 11-methyl-3-oxo-dodecanoyl-ACP + acyl carrier protein + CO2  (cytosol)
   Genes: (WM5_RS17985 or WM5_RS04955) and WM5_RS18010
   MetaNetX MNXR47564

16. 11-methyl-3-oxo-dodecanoyl-ACPNADP+ oxidoreductase (3OAR11M12), EC 1.1.1.100
   11-methyl-3-oxo-dodecanoyl-ACP + H+ + NADPH ⇌ 11-methyl-3-hydroxy-dodecanoyl-ACP + NADP+  (cytosol)
   Genes: WM5_RS17990 or WM5_RS17075
   MetaNetX MNXR27671

17. 11-methyl-3-hydroxy-dodecanoyl-ACP hydro-lyase (3HAD11M12), EC 4.2.1.59
   11-methyl-3-hydroxy-dodecanoyl-ACP → 11-methyl-trans-dodec-2-enoyl-ACP + H2O  (cytosol)
   MetaNetX MNXR27672

18. 11-methyl-trans-dodec-2-enoyl-ACPNAD+ oxidoreductase (A-specific) (EAR11M12x), EC 1.3.1.9
   11-methyl-trans-dodec-2-enoyl-ACP + H+ + NADH → 11-methyl-dodecanoyl-ACP + NAD+  (cytosol)
   Genes: WM5_RS04950
   MetaNetX MNXR27716

19. 11-methyl-dodecanoyl-ACPmalonyl-[acyl-carrier-protein] C-acyltransferase (decarboxylating) (3OAS11M12), EC 2.3.1.41
   11-methyl-dodecanoyl-ACP + H+ + Malonyl-[acyl-carrier protein] → 13-methyl-3-oxo-tetra-decanoyl-ACP + acyl carrier protein + CO2  (cytosol)
   Genes: (WM5_RS04955 or WM5_RS17985) and WM5_RS18010
   MetaNetX MNXR47565

20. 13-methyl-3-oxo-tetra-decanoyl-ACPNADP+ oxidoreductase (3OAR13M14), EC 1.1.1.100
   13-methyl-3-oxo-tetra-decanoyl-ACP + H+ + NADPH ⇌ 13-methyl-3-hydroxy-tetra-decanoyl-ACP + NADP+  (cytosol)
   Genes: WM5_RS17075 or WM5_RS17990
   MetaNetX MNXR27675

21. 13-methyl-3-hydroxy-tetra-decanoyl-ACP hydro-lyase (3HAD13M14), EC 4.2.1.59
   13-methyl-3-hydroxy-tetra-decanoyl-ACP → 13-methyl-trans-tetra-dec-2-enoyl-ACP + H2O  (cytosol)
   MetaNetX MNXR27676

22. 13-methyl-trans-tetra-dec-2-enoyl-ACPNAD+ oxidoreductase (A-specific) (EAR13M14x), EC 1.3.1.9
   13-methyl-trans-tetra-dec-2-enoyl-ACP + H+ + NADH → 13-methyl-tetra-decanoyl-ACP + NAD+  (cytosol)
   Genes: WM5_RS04950
   MetaNetX MNXR27717

23. 13-methyl-tetra-decanoyl-ACPmalonyl-[acyl-carrier-protein] C-acyltransferase (decarboxylating) (3OAS13M14), EC 2.3.1.41
   13-methyl-tetra-decanoyl-ACP + H+ + Malonyl-[acyl-carrier protein] → 15-methyl-3-oxo-hexa-decanoyl-ACP + acyl carrier protein + CO2  (cytosol)
   Genes: (WM5_RS04955 or WM5_RS17985) and WM5_RS18010
   MetaNetX MNXR47566

24. 15-methyl-3-oxo-hexa-decanoyl-ACPNADP+ oxidoreductase (3OAR15M16), EC 1.1.1.100
   15-methyl-3-oxo-hexa-decanoyl-ACP + H+ + NADPH ⇌ 15-methyl-3-hydroxy-hexa-decanoyl-ACP + NADP+  (cytosol)
   Genes: WM5_RS17990 or WM5_RS17075
   MetaNetX MNXR27679

25. 15-methyl-3-hydroxy-hexa-decanoyl-ACP hydro-lyase (3HAD15M16), EC 4.2.1.59
   15-methyl-3-hydroxy-hexa-decanoyl-ACP → 15-methyl-trans-hexa-dec-2-enoyl-ACP + H2O  (cytosol)
   MetaNetX MNXR27680

26. 15-methyl-trans-hexa-dec-2-enoyl-ACPNAD+ oxidoreductase (A-specific) (EAR15M16x), EC 1.3.1.9
   15-methyl-trans-hexa-dec-2-enoyl-ACP + H+ + NADH → 15-methyl-hexa-decanoyl-ACP + NAD+  (cytosol)
   Genes: WM5_RS04950
   MetaNetX MNXR27718

27. 4-methyl-3-oxo-hexanoyl-ACPmalonyl-[acyl-carrier-protein] C-acyltransferase (decarboxylating) (3OAS4M3O6), EC 2.3.1.41
   2-methylbutanoyl-ACP,2-methylbutyryl-ACP + H+ + Malonyl-[acyl-carrier protein] → 4-methyl-3-oxo-hexanoyl-ACP + acyl carrier protein + CO2  (cytosol)
   Genes: (WM5_RS17985 or WM5_RS04955) and WM5_RS18010
   MetaNetX MNXR47554

28. 4-methyl-3-oxo-hexanoyl-ACPNADP+ oxidoreductase (3OAR4M6), EC 1.1.1.100
   4-methyl-3-oxo-hexanoyl-ACP + H+ + NADPH ⇌ 4-methyl-3-hydroxy-hexanoyl-ACP + NADP+  (cytosol)
   Genes: WM5_RS17075 or WM5_RS17990
   MetaNetX MNXR27634

29. 4-methyl-3-hydroxy-hexanoyl-ACP hydro-lyase (3HAD4M6), EC 4.2.1.59
   4-methyl-3-hydroxy-hexanoyl-ACP → 4-methyl-trans-hex-2-enoyl-ACP + H2O  (cytosol)
   MetaNetX MNXR27635

30. 4-methyl-trans-hex-2-enoyl-ACPNAD+ oxidoreductase (A-specific) (EAR4M6x), EC 1.3.1.9
   4-methyl-trans-hex-2-enoyl-ACP + H+ + NADH → 4-methyl-hexanoyl-ACP + NAD+  (cytosol)
   Genes: WM5_RS04950
   MetaNetX MNXR27707

31. 4-methyl-hexanoyl-ACPmalonyl-[acyl-carrier-protein] C-acyltransferase (decarboxylating) (3OAS4M6), EC 2.3.1.41
   4-methyl-hexanoyl-ACP + H+ + Malonyl-[acyl-carrier protein] → 6-methyl-3-oxo-octanoyl-ACP + acyl carrier protein + CO2  (cytosol)
   Genes: (WM5_RS04955 or WM5_RS17985) and WM5_RS18010
   MetaNetX MNXR47555

32. 6-methyl-3-oxo-octanoyl-ACPNADP+ oxidoreductase (3OAR6M8), EC 1.1.1.100
   6-methyl-3-oxo-octanoyl-ACP + H+ + NADPH ⇌ 6-methyl-3-hydroxy-octanoyl-ACP + NADP+  (cytosol)
   Genes: WM5_RS17990 or WM5_RS17075
   MetaNetX MNXR27638

33. 6-methyl-3-hydroxy-octanoyl-ACP hydro-lyase (3HAD6M8), EC 4.2.1.59
   6-methyl-3-hydroxy-octanoyl-ACP → 6-methyl-trans-oct-2-enoyl-ACP + H2O  (cytosol)
   MetaNetX MNXR27639

34. 6-methyl-trans-oct-2-enoyl-ACPNAD+ oxidoreductase (A-specific) (EAR6M8x), EC 1.3.1.9
   6-methyl-trans-oct-2-enoyl-ACP + H+ + NADH → 6-methyl-octanoyl-ACP + NAD+  (cytosol)
   Genes: WM5_RS04950
   MetaNetX MNXR27708

35. 6-methyl-octanoyl-ACPmalonyl-[acyl-carrier-protein] C-acyltransferase (decarboxylating) (3OAS6M8), EC 2.3.1.41
   6-methyl-octanoyl-ACP + H+ + Malonyl-[acyl-carrier protein] → 8-methyl-3-oxo-decanoyl-ACP + acyl carrier protein + CO2  (cytosol)
   Genes: WM5_RS18010 and (WM5_RS17985 or WM5_RS04955)
   MetaNetX MNXR47556

36. 8-methyl-3-oxo-decanoyl-ACPNADP+ oxidoreductase (3OAR8M10), EC 1.1.1.100
   8-methyl-3-oxo-decanoyl-ACP + H+ + NADPH ⇌ 8-methyl-3-hydroxy-decanoyl-ACP + NADP+  (cytosol)
   Genes: WM5_RS17075 or WM5_RS17990
   MetaNetX MNXR27642

37. 8-methyl-3-hydroxy-decanoyl-ACP hydro-lyase (3HAD8M10), EC 4.2.1.59
   8-methyl-3-hydroxy-decanoyl-ACP → 8-methyl-trans-dec-2-enoyl-ACP + H2O  (cytosol)
   MetaNetX MNXR27643

38. 8-methyl-trans-dec-2-enoyl-ACPNAD+ oxidoreductase (A-specific) (EAR8M10x), EC 1.3.1.9
   8-methyl-trans-dec-2-enoyl-ACP + H+ + NADH → 8-methyl-decanoyl-ACP + NAD+  (cytosol)
   Genes: WM5_RS04950
   MetaNetX MNXR27709

39. 8-methyl-decanoyl-ACPmalonyl-[acyl-carrier-protein] C-acyltransferase (decarboxylating) (3OAS8M10), EC 2.3.1.41
   8-methyl-decanoyl-ACP + H+ + Malonyl-[acyl-carrier protein] → 10-methyl-3-oxo-dodecanoyl-ACP + acyl carrier protein + CO2  (cytosol)
   Genes: WM5_RS18010 and (WM5_RS17985 or WM5_RS04955)
   MetaNetX MNXR47557

40. 10-methyl-3-oxo-dodecanoyl-ACPNADP+ oxidoreductase (3OAR10M12), EC 1.1.1.100
   10-methyl-3-oxo-dodecanoyl-ACP + H+ + NADPH ⇌ 10-methyl-3-hydroxy-dodecanoyl-ACP + NADP+  (cytosol)
   Genes: WM5_RS17075 or WM5_RS17990
   MetaNetX MNXR27646

41. 10-methyl-3-hydroxy-dodecanoyl-ACP hydro-lyase (3HAD10M12), EC 4.2.1.59
   10-methyl-3-hydroxy-dodecanoyl-ACP → 10-methyl-trans-dodec-2-enoyl-ACP + H2O  (cytosol)
   MetaNetX MNXR27647

42. 10-methyl-trans-dodec-2-enoyl-ACPNAD+ oxidoreductase (A-specific) (EAR10M12x), EC 1.3.1.9
   10-methyl-trans-dodec-2-enoyl-ACP + H+ + NADH → 10-methyl-dodecanoyl-ACP + NAD+  (cytosol)
   Genes: WM5_RS04950
   MetaNetX MNXR27710

43. 10-methyl-dodecanoyl-ACPmalonyl-[acyl-carrier-protein] C-acyltransferase (decarboxylating) (3OAS10M12), EC 2.3.1.41
   10-methyl-dodecanoyl-ACP + H+ + Malonyl-[acyl-carrier protein] → 12-methyl-3-oxo-tetra-decanoyl-ACP + acyl carrier protein + CO2  (cytosol)
   Genes: WM5_RS18010 and (WM5_RS17985 or WM5_RS04955)
   MetaNetX MNXR47558

44. 12-methyl-3-oxo-tetra-decanoyl-ACPNADP+ oxidoreductase (3OAR12M14), EC 1.1.1.100
   12-methyl-3-oxo-tetra-decanoyl-ACP + H+ + NADPH ⇌ 12-methyl-3-hydroxy-tetra-decanoyl-ACP + NADP+  (cytosol)
   Genes: WM5_RS17075 or WM5_RS17990
   MetaNetX MNXR27650

45. 12-methyl-3-hydroxy-tetra-decanoyl-ACP hydro-lyase (3HAD12M14), EC 4.2.1.59
   12-methyl-3-hydroxy-tetra-decanoyl-ACP → 12-methyl-trans-tetra-dec-2-enoyl-ACP + H2O  (cytosol)
   MetaNetX MNXR27651

46. 12-methyl-trans-tetra-dec-2-enoyl-ACPNAD+ oxidoreductase (A-specific) (EAR12M14x), EC 1.3.1.9
   12-methyl-trans-tetra-dec-2-enoyl-ACP + H+ + NADH → 12-methyl-tetra-decanoyl-ACP + NAD+  (cytosol)
   Genes: WM5_RS04950
   MetaNetX MNXR27711

47. 12-methyl-tetra-decanoyl-ACPmalonyl-[acyl-carrier-protein] C-acyltransferase (decarboxylating) (3OAS12M14), EC 2.3.1.41
   12-methyl-tetra-decanoyl-ACP + H+ + Malonyl-[acyl-carrier protein] → 14-methyl-3-oxo-hexa-decanoyl-ACP + acyl carrier protein + CO2  (cytosol)
   Genes: (WM5_RS04955 or WM5_RS17985) and WM5_RS18010
   MetaNetX MNXR47559

48. 14-methyl-3-oxo-hexa-decanoyl-ACPNADP+ oxidoreductase (3OAR14M16), EC 1.1.1.100
   14-methyl-3-oxo-hexa-decanoyl-ACP + H+ + NADPH ⇌ 14-methyl-3-hydroxy-hexa-decanoyl-ACP + NADP+  (cytosol)
   Genes: WM5_RS17075 or WM5_RS17990
   MetaNetX MNXR27654

49. 14-methyl-3-hydroxy-hexa-decanoyl-ACP hydro-lyase (3HAD14M16), EC 4.2.1.59
   14-methyl-3-hydroxy-hexa-decanoyl-ACP → 14-methyl-trans-hexa-dec-2-enoyl-ACP + H2O  (cytosol)
   MetaNetX MNXR27655

50. 14-methyl-trans-hexa-dec-2-enoyl-ACPNAD+ oxidoreductase (A-specific) (EAR14M16x), EC 1.3.1.9
   14-methyl-trans-hexa-dec-2-enoyl-ACP + H+ + NADH → 14-methyl-hexa-decanoyl-ACP + NAD+  (cytosol)
   Genes: WM5_RS04950
   MetaNetX MNXR27712

51. 10-methyl-trans-undec-2-enoyl-ACPNAD+ oxidoreductase (A-specific) (EAR10M11x), EC 1.3.1.9
   10-methyl-trans-undec-2-enoyl-ACP + H+ + NADH → 10-methyl-undecanoyl-ACP + NAD+  (cytosol)
   Genes: WM5_RS04950
   MetaNetX MNXR27722

52. 10-methyl-undecanoyl-ACPmalonyl-[acyl-carrier-protein] C-acyltransferase (decarboxylating) (3OAS10M11), EC 2.3.1.41
   10-methyl-undecanoyl-ACP + H+ + Malonyl-[acyl-carrier protein] → 12-methyl-3-oxo-tridecanoyl-ACP + acyl carrier protein + CO2  (cytosol)
   Genes: (WM5_RS04955 or WM5_RS17985) and WM5_RS18010
   MetaNetX MNXR47572

53. 12-methyl-3-oxo-tridecanoyl-ACPNADP+ oxidoreductase (3OAR12M13), EC 1.1.1.100
   12-methyl-3-oxo-tridecanoyl-ACP + H+ + NADPH ⇌ 12-methyl-3-hydroxy-tridecanoyl-ACP + NADP+  (cytosol)
   Genes: WM5_RS17075 or WM5_RS17990
   MetaNetX MNXR27700

54. 12-methyl-trans-tridec-2-enoyl-ACPNAD+ oxidoreductase (A-specific) (EAR12M13x), EC 1.3.1.9
   12-methyl-trans-tridec-2-enoyl-ACP + H+ + NADH → 12-methyl-tridecanoyl-ACP + NAD+  (cytosol)
   Genes: WM5_RS04950
   MetaNetX MNXR27723

55. 12-methyl-tridecanoyl-ACPmalonyl-[acyl-carrier-protein] C-acyltransferase (decarboxylating) (3OAS12M13), EC 2.3.1.41
   12-methyl-tridecanoyl-ACP + H+ + Malonyl-[acyl-carrier protein] → 14-methyl-3-oxo-pentadecanoyl-ACP + acyl carrier protein + CO2  (cytosol)
   Genes: WM5_RS18010 and (WM5_RS17985 or WM5_RS04955)
   MetaNetX MNXR47573

56. 14-methyl-3-oxo-pentadecanoyl-ACPNADP+ oxidoreductase (3OAR14M15), EC 1.1.1.100
   14-methyl-3-oxo-pentadecanoyl-ACP + H+ + NADPH ⇌ 14-methyl-3-hydroxy-pentadecanoyl-ACP + NADP+  (cytosol)
   Genes: WM5_RS17075 or WM5_RS17990
   MetaNetX MNXR27704

57. 14-methyl-trans-pentadec-2-enoyl-ACPNAD+ oxidoreductase (A-specific) (EAR14M15x), EC 1.3.1.9
   14-methyl-trans-pentadec-2-enoyl-ACP + H+ + NADH → 14-methyl-pentadecanoyl-ACP + NAD+  (cytosol)
   Genes: WM5_RS04950
   MetaNetX MNXR27724

58. 4-methyl-trans-pent-2-enoyl-ACPNAD+ oxidoreductase (A-specific) (EAR4M5x), EC 1.3.1.9
   4-methyl-trans-pent-2-enoyl-ACP + H+ + NADH → 4-methyl-pentanoyl-ACP + NAD+  (cytosol)
   Genes: WM5_RS04950
   MetaNetX MNXR27719

59. 4-methyl-pentanoyl-ACPmalonyl-[acyl-carrier-protein] C-acyltransferase (decarboxylating) (3OAS4M5), EC 2.3.1.41
   4-methyl-pentanoyl-ACP + H+ + Malonyl-[acyl-carrier protein] → 6-methyl-3-oxo-heptanoyl-ACP + acyl carrier protein + CO2  (cytosol)
   Genes: WM5_RS18010 and (WM5_RS04955 or WM5_RS17985)
   MetaNetX MNXR47569

60. 6-methyl-3-oxo-heptanoyl-ACPNADP+ oxidoreductase (3OAR6M7), EC 1.1.1.100
   6-methyl-3-oxo-heptanoyl-ACP + H+ + NADPH ⇌ 6-methyl-3-hydroxy-heptanoyl-ACP + NADP+  (cytosol)
   Genes: WM5_RS17075 or WM5_RS17990
   MetaNetX MNXR27688

61. 6-methyl-trans-hept-2-enoyl-ACPNAD+ oxidoreductase (A-specific) (EAR6M7x), EC 1.3.1.9
   6-methyl-trans-hept-2-enoyl-ACP + H+ + NADH → 6-methyl-heptanoyl-ACP + NAD+  (cytosol)
   Genes: WM5_RS04950
   MetaNetX MNXR27720

62. 6-methyl-heptanoyl-ACPmalonyl-[acyl-carrier-protein] C-acyltransferase (decarboxylating) (3OAS6M7), EC 2.3.1.41
   6-methyl-heptanoyl-ACP + H+ + Malonyl-[acyl-carrier protein] → 8-methyl-3-oxo-nonanoyl-ACP + acyl carrier protein + CO2  (cytosol)
   Genes: (WM5_RS17985 or WM5_RS04955) and WM5_RS18010
   MetaNetX MNXR47570

63. 8-methyl-3-oxo-nonanoyl-ACPNADP+ oxidoreductase (3OAR8M9), EC 1.1.1.100
   8-methyl-3-oxo-nonanoyl-ACP + H+ + NADPH ⇌ 8-methyl-3-hydroxy-nonanoyl-ACP + NADP+  (cytosol)
   Genes: WM5_RS17990 or WM5_RS17075
   MetaNetX MNXR27692

64. 8-methyl-trans-non-2-enoyl-ACPNAD+ oxidoreductase (A-specific) (EAR8M9x), EC 1.3.1.9
   8-methyl-trans-non-2-enoyl-ACP + H+ + NADH → 8-methyl-nonanoyl-ACP + NAD+  (cytosol)
   Genes: WM5_RS04950
   MetaNetX MNXR27721

65. 8-methyl-nonanoyl-ACPmalonyl-[acyl-carrier-protein] C-acyltransferase (decarboxylating) (3OAS8M9), EC 2.3.1.41
   8-methyl-nonanoyl-ACP + H+ + Malonyl-[acyl-carrier protein] → 10-methyl-3-oxo-undecanoyl-ACP + acyl carrier protein + CO2  (cytosol)
   Genes: WM5_RS18010 and (WM5_RS04955 or WM5_RS17985)
   MetaNetX MNXR47571

66. 10-methyl-3-oxo-undecanoyl-ACPNADP+ oxidoreductase (3OAR10M11), EC 1.1.1.100
   10-methyl-3-oxo-undecanoyl-ACP + H+ + NADPH ⇌ 10-methyl-3-hydroxy-undecanoyl-ACP + NADP+  (cytosol)
   Genes: WM5_RS17075 or WM5_RS17990
   MetaNetX MNXR27696

67. Fatty-Acid- Coenzyme A Ligase (Tetradecanoate) (FACOAL140i), EC 6.2.1.3
   ATP + CoA + tetradecanoate (n-C14:0) → AMP + Diphosphate + Tetradecanoyl-CoA (n-C14:0CoA)  (cytosol)
   Genes: WM5_RS05485

68. C160 Fatty Acid Activation (FACOAL160i), EC 6.2.1.3
   ATP + CoA + Hexadecanoate (n-C16:0) → AMP + Palmitoyl-CoA (n-C16:0CoA) + Diphosphate  (cytosol)
   Genes: WM5_RS05485

69. Fatty-Acid- Coenzyme A Ligase (Hexadecenoate) (FACOAL161)
   ATP + CoA + Hexadecenoate (n-C16:1) ⇌ AMP + Hexadecenoyl-CoA (n-C16:1CoA) + Diphosphate  (cytosol)
   Genes: WM5_RS05485
   MetaNetX MNXR99156

70. C180 Fatty Acid Activation (FACOAL180i), EC 6.2.1.3
   ATP + CoA + octadecanoate (n-C18:0) → AMP + Diphosphate + Stearoyl-CoA (n-C18:0CoA)  (cytosol)
   Genes: WM5_RS05485

71. C181 Fatty Acid Activation (FACOAL181i), EC 6.2.1.3
   ATP + CoA + octadecenoate (n-C18:1) → AMP + Octadecenoyl-CoA (n-C18:1CoA) + Diphosphate  (cytosol)
   Genes: WM5_RS05485

72. fatty-acid--CoA ligase (ANTEISO15) (FACOALAI15), EC 6.2.1.3
   ATP + CoA + Fatty acid (Anteiso-C15:0) ⇌ fa4coa,Anteiso-C15:0 CoA Anteisopentadecanoyl-CoA + AMP + Diphosphate  (cytosol)
   Genes: WM5_RS05485
   MetaNetX MNXR27602

73. fatty-acid--CoA ligase (ANTEISO17) (FACOALAI17), EC 6.2.1.3
   ATP + CoA + Fatty acid (Anteiso-C17:0) ⇌ fa12coa,Anteiso-C17:0 CoA Anteisoheptadecanoyl-CoA + AMP + Diphosphate  (cytosol)
   Genes: WM5_RS05485
   MetaNetX MNXR27605

74. fatty-acid--CoA ligase (ISO14) (FACOALI14), EC 6.2.1.3
   ATP + CoA + Fatty acid (Iso-C14:0) ⇌ AMP + fa1coa,Iso-C14:0 CoA Isotetradecanoyl-CoA + Diphosphate  (cytosol)
   Genes: WM5_RS05485
   MetaNetX MNXR27601

75. fatty-acid--CoA ligase (ISO15) (FACOALI15), EC 6.2.1.3
   ATP + CoA + Fatty acid (Iso-C15:0) ⇌ AMP + fa3coa,Iso-C15:0 CoA Isopentadecanoyl-CoA + Diphosphate  (cytosol)
   Genes: WM5_RS05485
   MetaNetX MNXR27603

76. fatty-acid--CoA ligase (ISO16) (FACOALI16), EC 6.2.1.3
   ATP + CoA + Fatty acid (iso-C16:0) ⇌ AMP + fa6coa,Iso-C16:0 CoA Isohexadecanoyl-CoA + Diphosphate  (cytosol)
   Genes: WM5_RS05485
   MetaNetX MNXR27604

77. fatty-acid--CoA ligase (ISO17) (FACOALI17), EC 6.2.1.3
   ATP + CoA + Fatty acid (Iso-C17:0) ⇌ AMP + fa11coa, Iso-C17:0 CoA Isoheptadecanoyl-CoA + Diphosphate  (cytosol)
   Genes: WM5_RS05485
   MetaNetX MNXR27606

78. beta-ketoacyl-ACP synthase (KAS14), EC 2.3.1.41
   Acetyl-ACP + H+ + Malonyl-[acyl-carrier protein] → acyl carrier protein + Acetoacetyl-ACP + CO2  (cytosol)
   Genes: (WM5_RS04955 or WM5_RS17985) and WM5_RS18010
   MetaNetX MNXR83172

79. 3-oxoacyl-[acyl-carrier-protein] reductase (n-C4:0) (3OAR40), EC 1.1.1.100
   Acetoacetyl-ACP + H+ + NADPH ⇌ (3R)-3-Hydroxyacyl-[acyl-carrier protein] + NADP+  (cytosol)
   Genes: WM5_RS17990 or WM5_RS17075
   MetaNetX MNXR74285

80. 3-hydroxyacyl-[acyl-carrier-protein] dehydratase (n-C4:0) (3HAD40), EC 4.2.1.59
   (3R)-3-Hydroxyacyl-[acyl-carrier protein] → But-2-enoyl-[acyl-carrier protein] + H2O  (cytosol)
   MetaNetX MNXR71008

81. enoyl-[acyl-carrier-protein] reductase (NADH) (n-C4:0) (EAR40x), EC 1.3.1.9
   But-2-enoyl-[acyl-carrier protein] + H+ + NADH → Butyryl-ACP (n-C4:0ACP) + NAD+  (cytosol)
   Genes: WM5_RS04950

82. 3-oxoacyl-[acyl-carrier-protein] synthase (n-C6:0) (3OAS60), EC 2.3.1.41
   Butyryl-ACP (n-C4:0ACP) + H+ + Malonyl-[acyl-carrier protein] → 3-Oxohexanoyl-[acyl-carrier protein] + acyl carrier protein + CO2  (cytosol)
   Genes: (WM5_RS17985 or WM5_RS04955) and WM5_RS18010
   MetaNetX MNXR81385

83. 3-oxoacyl-[acyl-carrier-protein] reductase (n-C6:0) (3OAR60), EC 1.1.1.100
   3-Oxohexanoyl-[acyl-carrier protein] + H+ + NADPH ⇌ (R)-3-Hydroxyhexanoyl-[acyl-carrier protein] + NADP+  (cytosol)
   Genes: WM5_RS17075 or WM5_RS17990
   MetaNetX MNXR68190

84. 3-hydroxyacyl-[acyl-carrier-protein] dehydratase (n-C6:0) (3HAD60), EC 4.2.1.59
   (R)-3-Hydroxyhexanoyl-[acyl-carrier protein] → H2O + trans-Hex-2-enoyl-[acyl-carrier protein]  (cytosol)
   MetaNetX MNXR68177

85. enoyl-[acyl-carrier-protein] reductase (NADH) (n-C6:0) (EAR60x), EC 1.3.1.9
   H+ + NADH + trans-Hex-2-enoyl-[acyl-carrier protein] → Hexanoyl-ACP (n-C6:0ACP) + NAD+  (cytosol)
   Genes: WM5_RS04950
   MetaNetX MNXR68780

86. 3-oxoacyl-[acyl-carrier-protein] synthase (n-C8:0) (3OAS80), EC 2.3.1.41
   H+ + Hexanoyl-ACP (n-C6:0ACP) + Malonyl-[acyl-carrier protein] → 3-Oxooctanoyl-[acyl-carrier protein] + acyl carrier protein + CO2  (cytosol)
   Genes: (WM5_RS04955 or WM5_RS17985) and WM5_RS18010
   MetaNetX MNXR81386

87. 3-oxoacyl-[acyl-carrier-protein] reductase (n-C8:0) (3OAR80), EC 1.1.1.100
   3-Oxooctanoyl-[acyl-carrier protein] + H+ + NADPH ⇌ (R)-3-Hydroxyoctanoyl-[acyl-carrier protein] + NADP+  (cytosol)
   Genes: WM5_RS17990 or WM5_RS17075
   MetaNetX MNXR68191

88. 3-hydroxyacyl-[acyl-carrier-protein] dehydratase (n-C8:0) (3HAD80), EC 4.2.1.59
   (R)-3-Hydroxyoctanoyl-[acyl-carrier protein] → H2O + trans-Oct-2-enoyl-[acyl-carrier protein]  (cytosol)
   MetaNetX MNXR68178

89. enoyl-[acyl-carrier-protein] reductase (NADH) (n-C8:0) (EAR80x), EC 1.3.1.9
   H+ + NADH + trans-Oct-2-enoyl-[acyl-carrier protein] → NAD+ + Octanoyl-ACP (n-C8:0ACP)  (cytosol)
   Genes: WM5_RS04950
   MetaNetX MNXR68782

90. 3-oxoacyl-[acyl-carrier-protein] synthase (n-C10:0) (3OAS100), EC 2.3.1.41
   H+ + Malonyl-[acyl-carrier protein] + Octanoyl-ACP (n-C8:0ACP) → 3-Oxodecanoyl-[acyl-carrier protein] + acyl carrier protein + CO2  (cytosol)
   Genes: WM5_RS18010 and (WM5_RS04955 or WM5_RS17985)
   MetaNetX MNXR81380

91. 3-oxoacyl-[acyl-carrier-protein] reductase (n-C10:0) (3OAR100), EC 1.1.1.100
   3-Oxodecanoyl-[acyl-carrier protein] + H+ + NADPH ⇌ (R)-3-Hydroxydecanoyl-[acyl-carrier protein] + NADP+  (cytosol)
   Genes: WM5_RS17075 or WM5_RS17990
   MetaNetX MNXR68183

92. 3-hydroxyacyl-[acyl-carrier-protein] dehydratase (n-C10:0) (3HAD100), EC 4.2.1.59
   (R)-3-Hydroxydecanoyl-[acyl-carrier protein] → H2O + trans-Dec-2-enoyl-[acyl-carrier protein]  (cytosol)
   MetaNetX MNXR68167

93. enoyl-[acyl-carrier-protein] reductase (NADH) (n-C10:0) (EAR100x), EC 1.3.1.9
   H+ + NADH + trans-Dec-2-enoyl-[acyl-carrier protein] → Decanoyl-ACP (n-C10:0ACP) + NAD+  (cytosol)
   Genes: WM5_RS04950
   MetaNetX MNXR68768

94. 3-oxoacyl-[acyl-carrier-protein] synthase (n-C12:0) (3OAS120), EC 2.3.1.41
   Decanoyl-ACP (n-C10:0ACP) + H+ + Malonyl-[acyl-carrier protein] → 3-Oxododecanoyl-[acyl-carrier protein] + acyl carrier protein + CO2  (cytosol)
   Genes: (WM5_RS17985 or WM5_RS04955) and WM5_RS18010
   MetaNetX MNXR81381

95. 3-oxoacyl-[acyl-carrier-protein] reductase (n-C12:0) (3OAR120), EC 1.1.1.100
   3-Oxododecanoyl-[acyl-carrier protein] + H+ + NADPH ⇌ (R)-3-Hydroxydodecanoyl-[acyl-carrier protein] + NADP+  (cytosol)
   Genes: WM5_RS17990 or WM5_RS17075
   MetaNetX MNXR68184

96. 3-hydroxyacyl-[acyl-carrier-protein] dehydratase (n-C12:0) (3HAD120), EC 4.2.1.59
   (R)-3-Hydroxydodecanoyl-[acyl-carrier protein] → H2O + trans-Dodec-2-enoyl-[acyl-carrier protein]  (cytosol)
   MetaNetX MNXR68168

97. enoyl-[acyl-carrier-protein] reductase (NADH) (n-C12:0) (EAR120x), EC 1.3.1.9
   H+ + NADH + trans-Dodec-2-enoyl-[acyl-carrier protein] → Dodecanoyl-ACP (n-C12:0ACP) + NAD+  (cytosol)
   Genes: WM5_RS04950
   MetaNetX MNXR68770

98. 3-oxoacyl-[acyl-carrier-protein] synthase (n-C14:0) (3OAS140), EC 2.3.1.41
   Dodecanoyl-ACP (n-C12:0ACP) + H+ + Malonyl-[acyl-carrier protein] → 3-Oxotetradecanoyl-[acyl-carrier protein] + acyl carrier protein + CO2  (cytosol)
   Genes: (WM5_RS04955 or WM5_RS17985) and WM5_RS18010
   MetaNetX MNXR81382

99. 3-oxoacyl-[acyl-carrier-protein] reductase (n-C14:0) (3OAR140), EC 1.1.1.100
   3-Oxotetradecanoyl-[acyl-carrier protein] + H+ + NADPH ⇌ (R)-3-Hydroxytetradecanoyl-[acyl-carrier protein] + NADP+  (cytosol)
   Genes: WM5_RS17075 or WM5_RS17990
   MetaNetX MNXR68185

100. 3-hydroxyacyl-[acyl-carrier-protein] dehydratase (n-C14:0) (3HAD140), EC 4.2.1.59
   (R)-3-Hydroxytetradecanoyl-[acyl-carrier protein] → H2O + trans-Tetradec-2-enoyl-[acyl-carrier protein]  (cytosol)
   MetaNetX MNXR68170

101. enoyl-[acyl-carrier-protein] reductase (NADH) (n-C14:0) (EAR140x), EC 1.3.1.9
   H+ + NADH + trans-Tetradec-2-enoyl-[acyl-carrier protein] → Myristoyl-ACP (n-C14:0ACP) + NAD+  (cytosol)
   Genes: WM5_RS04950
   MetaNetX MNXR68773

102. 3-oxoacyl-[acyl-carrier-protein] synthase (n-C16:0) (3OAS160), EC 2.3.1.41
   H+ + Malonyl-[acyl-carrier protein] + Myristoyl-ACP (n-C14:0ACP) → 3-Oxohexadecanoyl-[acyl-carrier protein] + acyl carrier protein + CO2  (cytosol)
   Genes: WM5_RS18010 and (WM5_RS04955 or WM5_RS17985)
   MetaNetX MNXR81383

103. 3-oxoacyl-[acyl-carrier-protein] reductase (n-C16:0) (3OAR160), EC 1.1.1.100
   3-Oxohexadecanoyl-[acyl-carrier protein] + H+ + NADPH ⇌ R-3-hydroxypalmitoyl-[acyl-carrier protein] + NADP+  (cytosol)
   Genes: WM5_RS17075 or WM5_RS17990
   MetaNetX MNXR68186

104. 3-hydroxyacyl-[acyl-carrier-protein] dehydratase (n-C16:0) (3HAD160), EC 4.2.1.59
   R-3-hydroxypalmitoyl-[acyl-carrier protein] → H2O + trans-Hexadec-2-enoyl-[acyl-carrier protein]  (cytosol)
   MetaNetX MNXR68172

105. enoyl-[acyl-carrier-protein] reductase (NADH) (n-C16:0) (EAR160x), EC 1.3.1.9
   H+ + NADH + trans-Hexadec-2-enoyl-[acyl-carrier protein] → NAD+ + Palmitoyl-ACP (n-C16:0ACP)  (cytosol)
   Genes: WM5_RS04950
   MetaNetX MNXR74372

106. 3-oxoacyl-[acyl-carrier-protein] synthase (n-C18:0) (3OAS180), EC 2.3.1.41
   H+ + Malonyl-[acyl-carrier protein] + Palmitoyl-ACP (n-C16:0ACP) → 3-Oxooctadecanoyl-[acyl-carrier protein] + acyl carrier protein + CO2  (cytosol)
   Genes: WM5_RS18010 and (WM5_RS04955 or WM5_RS17985)
   MetaNetX MNXR79893

107. 3-oxoacyl-[acyl-carrier-protein] reductase (n-C18:0) (3OAR180), EC 1.1.1.100
   3-Oxooctadecanoyl-[acyl-carrier protein] + H+ + NADPH ⇌ (R)-3-Hydroxyoctadecanoyl-[acyl-carrier protein] + NADP+  (cytosol)
   Genes: WM5_RS17075 or WM5_RS17990
   MetaNetX MNXR27735

108. 3-hydroxyacyl-[acyl-carrier-protein] dehydratase (n-C18:0) (3HAD180), EC 4.2.1.59
   (R)-3-Hydroxyoctadecanoyl-[acyl-carrier protein] → H2O + trans-octadec-2-enoyl-[acyl-carrier protein]  (cytosol)
   MetaNetX MNXR27736

109. enoyl-[acyl-carrier-protein] reductase (NADH) (n-C18:0) (EAR180x), EC 1.3.1.9
   H+ + NADH + trans-octadec-2-enoyl-[acyl-carrier protein] → NAD+ + Octadecanoyl-ACP (n-C18:0ACP)  (cytosol)
   Genes: WM5_RS04950
   MetaNetX MNXR27738

Genes: WM5_RS17075, WM5_RS17990, WM5_RS18010, WM5_RS04955, WM5_RS17985, WM5_RS04950, WM5_RS05485